E. coli iJR904 (bioasp/meneco-pp): Glycolysis / Gluconeogenesis
Organism: an organism or community that the file does not name
19 reactions.
The model file names no subsystems; reactions are grouped by the subsystem or pathway that their identifiers have in BiGG, VMH, KEGG or MetaCyc, so a group may be only a fragment of its pathway.

- D-Glycerate 2-phosphate ⇌ Phosphoenolpyruvate + H2O in the cytosol. Enolase (EC 4.2.1.11), no gene assigned.
- ADP C10H12N5O10P2 + H+ + Phosphoenolpyruvate → Pyruvate + ATP C10H12N5O13P3 in the cytosol. Pyruvate kinase (EC 2.7.1.40), no gene assigned.
- CoA + NAD+ + Pyruvate → CO2 + Acetyl-CoA + NADH in the cytosol. Pyruvate dehydrogenase (EC 1.2.1, 1.2.1.51, 1.2.4.1), no gene assigned.
- ATP C10H12N5O13P3 + H2O + Pyruvate → Phosphoenolpyruvate + 2 H+ + Phosphate + AMP C10H12N5O7P in the cytosol. Phosphoenolpyruvate synthase (EC 2.7.9.2), no gene assigned.
- D-Glucose 1-phosphate + H2O → glc-D + Phosphate in the periplasm. Glucose-1-phosphatase (EC 3.1.3.10), no gene assigned.
- D-Glucose 6-phosphate + H2O → Phosphate + glc-D in the cytosol. Glucose-6-phosphate phosphatase (EC 3.1.3.58, 3.1.3.9), no gene assigned.
- Branching glycogen + Phosphate → D-Glucose 1-phosphate in the cytosol. Glycogen phosphorylase (EC 2.4.1.1), no gene assigned.
- ATP C10H12N5O13P3 + D-Glucose 1-phosphate + H+ → ADPglucose C16H23N5O15P2 + Diphosphate in the cytosol. Glucose-1-phosphate adenylyltransferase (EC 2.7.7.27), no gene assigned.
- ADPglucose C16H23N5O15P2 → Glycogen C6H10O5 + ADP C10H12N5O10P2 + H+ in the cytosol. Glycogen synthase (ADPGlc) (EC 2.4.1.21), no gene assigned.
- Glycogen C6H10O5 + Phosphate → D-Glucose 1-phosphate in the cytosol. Glycogen phosphorylase, no gene assigned.
- Branching glycogen → Glycogen C6H10O5 in the cytosol. Glycogen debranching enzyme (bglycogen -> glycogen) (EC 2.4.1.18), no gene assigned.
- D-Glucose 6-phosphate ⇌ D-Fructose 6-phosphate in the cytosol. Glucose-6-phosphate isomerase (EC 5.3.1.9), no gene assigned.
- D-Fructose 6-phosphate ⇌ Glyceraldehyde 3-phosphate + Dihydroxyacetone in the cytosol. Fructose 6-phosphate aldolase (EC 4.1.2), no gene assigned.
- D-Fructose 1,6-bisphosphate ⇌ Glyceraldehyde 3-phosphate + Dihydroxyacetone phosphate in the cytosol. Fructose-bisphosphate aldolase (EC 4.1.2.13), no gene assigned.
- Glyceraldehyde 3-phosphate + NAD+ + Phosphate ⇌ H+ + 3-Phospho-D-glyceroyl phosphate + NADH in the cytosol. Glyceraldehyde-3-phosphate dehydrogenase (EC 1.2.1.12, 1.2.1.59), no gene assigned.
- 3-Phospho-D-glycerate + ATP C10H12N5O13P3 ⇌ ADP C10H12N5O10P2 + 3-Phospho-D-glyceroyl phosphate in the cytosol. Phosphoglycerate kinase (EC 2.7.2.3), no gene assigned.
- ATP C10H12N5O13P3 + D-Fructose 6-phosphate → ADP C10H12N5O10P2 + H+ + D-Fructose 1,6-bisphosphate in the cytosol. Phosphofructokinase (EC 2.7.1.11), no gene assigned.
- D-Fructose 1,6-bisphosphate + H2O → Phosphate + D-Fructose 6-phosphate in the cytosol. Fructose-bisphosphatase (EC 3.1.3.11), no gene assigned.
- D-Glycerate 2-phosphate ⇌ 3-Phospho-D-glycerate in the cytosol. Phosphoglycerate mutase (EC 5.4.2.1, 5.4.2.11, 5.4.2.12), no gene assigned.